EMBL GEMs Paracoccus yeei FDAARGOS 252: Alanine and Aspartate Metabolism
Organism: Paracoccus yeei FDAARGOS 252
8 reactions and 12 genes.
The model file names no subsystems; reactions are grouped by the subsystem or pathway that their identifiers have in BiGG, VMH, KEGG or MetaCyc, so a group may be only a fragment of its pathway.

1. Alanine racemase (ALAR), EC 5.1.1.1
   L-Alanine <=> D-Alanine  (cytosol)
   Genes: WP_080622403.1

2. D-Amino acid dehydrogenase (DAAD), EC 1.4.99.1
   D-Alanine + FAD + H2O => FADH2 + Ammonium + Pyruvate  (cytosol)
   Genes: WP_080621066.1

3. L-asparaginase (ASNNpp), EC 3.5.1.38
   L-Asparagine + H2O => L-Aspartate + Ammonium  (periplasm)
   Genes: WP_080622627.1

4. L-asparaginase (ASNN), EC 3.5.1.38
   L-Asparagine + H2O => L-Aspartate + Ammonium  (cytosol)
   Genes: WP_080620311.1 or WP_080622627.1

5. Asparagine synthetase (ASNS2), EC 6.3.1.1
   L-Aspartate + ATP + Ammonium => AMP + L-Asparagine + H+ + Diphosphate  (cytosol)
   Genes: WP_080622627.1

6. L-aspartate oxidase (ASPO1), EC 1.4.3.2
   L-Aspartate + H2O + O2 => Hydrogen peroxide + Ammonium + Oxaloacetate  (cytosol)
   Genes: WP_080623228.1

7. Aspartate transaminase (ASPTA), EC 2.6.1.1
   2-Oxoglutarate + L-Aspartate <=> L-Glutamate + Oxaloacetate  (cytosol)
   Genes: WP_080620584.1 or WP_080621134.1 or WP_080621710.1 or WP_080622049.1 or WP_080622155.1 or WP_080622668.1

8. L-aspartase (ASPT), EC 4.3.1.1
   L-Aspartate => Fumarate + Ammonium  (cytosol)
   Genes: aspA

Genes: WP_080622403.1, WP_080620311.1, WP_080622627.1, WP_080623228.1, aspA, WP_080620584.1, WP_080621134.1, WP_080621710.1, WP_080622049.1, WP_080622155.1, WP_080622668.1, WP_080621066.1